Selenocompound metabolism in Borrelia burgdorferi (strain JD1)
Subsystem of Path2Models BMID000000142813, a genome-scale metabolic model of Borrelia burgdorferi (strain JD1). It holds 5 reactions and 3 genes.
The model assigns no subsystems; reactions are grouped by the KEGG pathway of their KEGG reaction, so a group may be only a fragment of its pathway. Arrows are two-way because the pipeline did not curate directions.

1. Hydrogen selenide:NADP+ oxidoreductase, EC 1.8.1.2, 1.8.1.9
   2 H(+) + 3 H2O + 3 NADP(+) + hydrogen selenide <=> 5 H(+) + selenous acid + 3 NADPH  (intracellular)
   Genes: BbuJD1_0515

2. Selenomethionine:tRNAMet ligase (AMP-forming), EC 6.1.1.10
   diphosphate(3-) + AMP + Sem-tRNA(Met) <=> L-selenomethionine + ATP + tRNA(Met)  (intracellular)
   Genes: BbuJD1_0587

3. L-selenocysteine selenide-lyase (L-alanine-forming), EC 4.4.1.16
   H(+) + L-alanine zwitterion + an oxidized electron acceptor + hydrogen selenide <=> AH2 + L-selenocysteine zwitterion  (intracellular)
   Genes: BbuJD1_0084

4. Se-methyl-L-selenocysteine methaneselenol-lyase (deaminating; pyruvate-forming), EC 4.4.1.16
   H2O + Se-methyl-L-selenocysteine zwitterion <=> NH4(+) + pyruvate + methylselenol  (intracellular)
   Genes: BbuJD1_0084

5. methaneselenol:NADP+ oxidoreductase, EC 1.8.1.9
   2 H2O + 2 NADP(+) + methylselenol <=> 2 H(+) + Methylselenic acid + 2 NADPH  (intracellular)
   Genes: BbuJD1_0515